Fatty acid degradation in Alicyclobacillus acidocaldarius (strain Tc-4-1)
Subsystem of Path2Models BMID000000140849, a genome-scale metabolic model of Alicyclobacillus acidocaldarius (strain Tc-4-1). It holds 14 reactions and 12 genes.
The model assigns no subsystems; reactions are grouped by the KEGG pathway of their KEGG reaction, so a group may be only a fragment of its pathway. Arrows are two-way because the pipeline did not curate directions.

reaction | equation | compartment | EC | gene rule | PMID
Long-chain-fatty-acid:[acyl-carrier-protein] ligase (AMP-forming) | ATP + oleate + holo-[acyl-carrier protein] <=> diphosphate(3-) + AMP + acyl-[acyl-carrier protein] | intracellular | 6.2.1.20 | TC41_2743 | -
Palmitate:CoA ligase (AMP-forming) | diphosphate(3-) + AMP + palmitoyl-CoA <=> palmitate + CoA + ATP | intracellular | 6.2.1.12, 6.2.1.3 | TC41_0182 or TC41_1491 or TC41_2155 | -
butanoyl-CoA:acetyl-CoA C-butanoyltransferase | CoA + 3-oxohexanoyl-CoA <=> acetyl-CoA(4-) + butanoyl-CoA | intracellular | 2.3.1.155, 2.3.1.16, 2.3.1.9 | TC41_2178 | -
Acetyl-CoA:acetyl-CoA C-acetyltransferase | CoA + acetoacetyl-CoA(4-) <=> 2 acetyl-CoA(4-) | intracellular | 2.3.1.16, 2.3.1.9 | TC41_2178 | -
(S)-3-Hydroxybutanoyl-CoA hydro-lyase | H2O + crotonoyl-CoA(4-) <=> (S)-3-hydroxybutanoyl-CoA(4-) | intracellular | 4.2.1.-, 4.2.1.116, 4.2.1.17, 4.2.1.55 | TC41_3127 | -
(S)-3-Hydroxybutanoyl-CoA:NAD+ oxidoreductase | H(+) + NADH(2-) + acetoacetyl-CoA(4-) <=> (S)-3-hydroxybutanoyl-CoA(4-) + NAD(+) | intracellular | 1.1.1.157, 1.1.1.211, 1.1.1.35 | TC41_1488 or TC41_1172 or TC41_1835 | -
(S)-hydroxyhexanoyl-CoA:NAD+ oxidoreductase | H(+) + NADH(2-) + 3-oxohexanoyl-CoA <=> (S)-3-hydroxyhexanoyl-CoA + NAD(+) | intracellular | 1.1.1.211, 1.1.1.35 | TC41_1488 | -
(S)-hydroxyoctanoyl-CoA:NAD+ oxidoreductase | H(+) + NADH(2-) + 3-oxooctanoyl-CoA <=> (S)-3-hydroxyoctanoyl-CoA + NAD(+) | intracellular | 1.1.1.211, 1.1.1.35 | TC41_1488 | -
(S)-hydroxydecanoyl-CoA:NAD+ oxidoreductase | H(+) + NADH(2-) + 3-oxodecanoyl-CoA <=> (S)-3-hydroxydecanoyl-CoA + NAD(+) | intracellular | 1.1.1.211, 1.1.1.35 | TC41_1488 | -
(S)-3-hydroxydodecanoyl-CoA:NAD+ oxidoreductase | H(+) + NADH(2-) + 3-oxolauroyl-CoA <=> (S)-3-hydroxylauroyl-CoA + NAD(+) | intracellular | 1.1.1.211, 1.1.1.35 | TC41_1488 | -
primary_alcohol:NAD+ oxidoreductase | H(+) + NADH(2-) + aldehyde <=> NAD(+) + a primary alcohol | intracellular | 1.1.1.1, 1.1.1.71 | TC41_0786 or TC41_2683 | -
(S)-3-Hydroxytetradecanoyl-CoA:NAD+ oxidoreductase | H(+) + NADH(2-) + 3-oxotetradecanoyl-CoA <=> (S)-3-hydroxytetradecanoyl-CoA + NAD(+) | intracellular | 1.1.1.211, 1.1.1.35 | TC41_1488 | -
Aldehyde:NAD+ oxidoreductase | H2O + aldehyde + NAD(+) <=> 2 H(+) + NADH(2-) + fatty acid anion | intracellular | 1.2.1.3, 1.2.1.5 | TC41_0430 | -
(S)-3-Hydroxyhexadecanoyl-CoA:NAD+ oxidoreductase | H(+) + NADH(2-) + 3-oxopalmitoyl-CoA(4-) <=> NAD(+) + (S)-3-hydroxypalmitoyl-CoA | intracellular | 1.1.1.211, 1.1.1.35 | TC41_1488 | -

Genes: TC41_1488, TC41_1172, TC41_1835, TC41_2743, TC41_2178, TC41_0786, TC41_2683, TC41_0430, TC41_0182, TC41_1491, TC41_2155, TC41_3127